# Cardiolipin Biosynthesis CL(10:0/i-17:0/i-19:0/22:0) (SMP0256416)

Organism: Mus musculus
Category: Metabolite Pathway / Metabolic

## Description
Cardiolipin (CL) is an important component of the inner mitochondrial membrane where it constitutes about 20% of the total lipid composition. It is essential for the optimal function of numerous enzymes that are involved in mitochondrial energy metabolism (Wikipedia). Cardiolipin biosynthesis occurs mainly in the mitochondria, but there also exists an alternative synthesis route for CDP-diacylglycerol that takes place in the endoplasmic reticulum. This second route may supplement this pathway. All membrane-localized enzymes are coloured dark green in the image. First, dihydroxyacetone phosphate (or glycerone phosphate) from glycolysis is used by the cytosolic enzyme glycerol-3-phosphate dehydrogenase [NAD(+)] to synthesize sn-glycerol 3-phosphate. Second, the mitochondrial outer membrane enzyme glycerol-3-phosphate acyltransferase esterifies an acyl-group to the sn-1 position of sn-glycerol 3-phosphate to form 1-acyl-sn-glycerol 3-phosphate (lysophosphatidic acid or LPA). Third, the enzyme 1-acyl-sn-glycerol-3-phosphate acyltransferase converts LPA into phosphatidic acid (PA or 1,2-diacyl-sn-glycerol 3-phosphate) by esterifying an acyl-group to the sn-2 position of the glycerol backbone. PA is then transferred to the inner mitochondrial membrane to continue cardiolipin synthesis. Fourth, magnesium-dependent phosphatidate cytidylyltransferase catalyzes the conversion of PA into CDP-diacylglycerol. Fifth, CDP-diacylglycerol--glycerol-3-phosphate 3-phosphatidyltransferase synthesizes phosphatidylglycerophosphate (PGP). Sixth, phosphatidylglycerophosphatase and protein-tyrosine phosphatase dephosphorylates PGP to form phosphatidylglycerol (PG). Last, cardiolipin synthase catalyzes the synthesis of cardiolipin by transferring a phosphatidyl group from a second CDP-diacylglycerol to PG. It requires a divalent metal cation cofactor.

## References
PMID 3027100, PMID 3755721, PMID 3015943, PMID 1721057, PMID 16682971, PMID 16141072